Fatty acid activation in an organism or community that the file does not name
Subsystem of SRR9220406.asm1 (Gibbons-Lab/2021_microbiome_course_data), a genome-scale metabolic model of an organism or community that the file does not name. It holds 7 reactions and 7 genes.
The model file names no subsystems; reactions are grouped by the subsystem or pathway that their identifiers have in BiGG, VMH, KEGG or MetaCyc, so a group may be only a fragment of its pathway.

1. Fatty acid  CoA ligase  hexadecanoate, EC 6.2.1.3
   ATP + CoA + Hexadecanoate (n-C16:0) -> AMP + Palmitoyl-CoA (n-C16:0CoA) + Diphosphate  (cytosol)
   Genes: k141_139_193 or k141_139_367 or k141_139_91 or k141_213_127 or k141_32_48 or k141_81_24
   Rhea 30751, 30752; KEGG R01280; MetaNetX MNXR99153

2. Fatty acid  CoA ligase  hexadecenoate
   ATP + CoA + Hexadecenoate (n-C16:1) -> AMP + Hexadecenoyl-CoA (n-C16:1CoA) + Diphosphate  (cytosol)
   Genes: k141_139_193 or k141_139_367 or k141_139_91 or k141_213_127 or k141_81_24
   MetaNetX MNXR99156

3. Fatty acid  CoA ligase  octadecanoate, EC 6.2.1.3
   ATP + CoA + Octadecanoate (n-C18:0) -> AMP + Diphosphate + Stearoyl-CoA (n-C18:0CoA)  (cytosol)
   Genes: k141_139_193 or k141_139_367 or k141_213_127 or k141_81_24
   Rhea 33615, 33616; MetaNetX MNXR99164

4. Fatty acid  CoA ligase  octadecenoate
   ATP + CoA + Octadecenoate (n-C18:1) -> AMP + Octadecenoyl-CoA (n-C18:1CoA) + Diphosphate  (cytosol)
   Genes: k141_139_193 or k141_139_367 or k141_139_91 or k141_187_41 or k141_213_127 or k141_32_48 or k141_81_24
   MetaNetX MNXR99168

5. Fatty-acid--CoA ligase
   ATP + CoA + Vaccenic acid -> AMP + Diphosphate + Vaccenyl coenzyme A  (cytosol)
   Genes: k141_139_193
   MetaNetX MNXR99170

6. Linoleic acid:CoA ligase (AMP-forming), EC 6.2.1.3
   ATP + CoA + Linoleic acid (all cis C18:2) n-6 -> AMP + Linoleic coenzyme A + Diphosphate  (cytosol)
   Genes: k141_139_193 or k141_139_367 or k141_213_127 or k141_81_24
   Rhea 33651, 33652; MetaNetX MNXR99175

7. Fatty-acid--CoA ligase (octanoate), EC 6.2.1.3
   ATP + CoA + Octanoate (n-C8:0) -> AMP + Octanoyl-CoA (n-C8:0CoA) + Diphosphate  (cytosol)
   Genes: k141_139_193 or k141_139_367 or k141_213_127 or k141_32_48 or k141_81_24
   Rhea 33631, 33632; MetaNetX MNXR99205